starchdegradation in an organism or community that the file does not name
Subsystem of PlantCoreMetabolism v1.3.0 (Toepfer-Lab/Anatomical_Constraints_C4), a genome-scale metabolic model of an organism or community that the file does not name. It holds 5 reactions.

- Pi + STARCH => GLC-1-P in the plastid. RXN-1826:starch phosphorylase (EC 2.4.1.1), no gene assigned.
- GLC-1-P <=> GLC-6-P in the plastid. PHOSPHOGLUCMUT-RXN:|Phosphoglucomutase| (EC 5.4.2.2), no gene assigned.
- GLC-1-P <=> GLC-6-P in the cytoplasm. PHOSPHOGLUCMUT-RXN:|Phosphoglucomutase| (EC 5.4.2.2), no gene assigned.
- 2 STARCH + H2O => MALTOSE in the plastid. RXN-1827:NIL (EC 3.2.1.2), no gene assigned.
- MALTOSE + H2O => 2 beta-D-Glucose in the plastid. RXN-2141:NIL (EC 3.2.1.20), no gene assigned.